Transport of unknown mechanism in an organism or community that the file does not name
Subsystem of LF_bin_27_pep (JianfengLiu1/Biohydrogen_GEMs_iMeta), a genome-scale metabolic model of an organism or community that the file does not name. It holds 4 reactions.
The model file names no subsystems; reactions are grouped by the subsystem or pathway that their identifiers have in BiGG, VMH, KEGG or MetaCyc, so a group may be only a fragment of its pathway.

Boundary reactions, cytosol, both ways: 4-Aminobenzoate; Biotin.
Boundary reactions, extracellular space, leaves the system: Hydroxylamine.
Boundary reactions, cytosol, leaves the system: Isobutyric acid.